Pathway: Metabolic pathways - Streptococcus pneumoniae ST556 (serotype 19F) (part 3 of 4)
KEGG pathway snd01100
Organism: Streptococcus pneumoniae ST556 (serotype 19F) (Prokaryotes > Bacteria > Bacilli > Streptococcus)
Derived from the reference map by orthology, which does not show that the pathway is active here.

Further reactions
- 4-Amino-5-hydroxymethyl-2-methylpyrimidine diphosphate + 2-(2-Carboxy-4-methylthiazol-5-yl)ethyl phosphate <=> Thiamin monophosphate. 4-Amino-5-hydroxymethyl-2-methylpyrimidine diphosphate + 2-(2-Carboxy-4-methylthiazol-5-yl)ethyl phosphate <=> Thiamin monophosphate + Diphosphate + CO2 (R10712, EC 2.5.1.3). Catalysed by thiamine-phosphate pyrophosphorylase: thiE, MYY_0761.
- Coproporphyrin III <=> Fe-coproporphyrin III. Fe-coproporphyrin III + 2 H+ <=> Coproporphyrin III + Fe2+ (R11329, EC 4.99.1.9). Catalysed by protoporphyrin/coproporphyrin ferrochelatase: MYY_1070.
- L-Leucine <=> 4-Methyl-2-oxopentanoate. L-Leucine + 2-Oxoglutarate <=> 4-Methyl-2-oxopentanoate + L-Glutamate (R01090, EC 2.6.1.42). Catalysed by branched-chain amino acid aminotransferase: MYY_1343.
- Enzyme N6-(dihydrolipoyl)lysine <=> Enzyme N6-(lipoyl)lysine. Enzyme N6-(dihydrolipoyl)lysine + NAD+ <=> Enzyme N6-(lipoyl)lysine + NADH + H+ (R07618, EC 1.8.1.4). Catalysed by dihydrolipoyl dehydrogenase: MYY_1189.
- D-Fructose 6-phosphate <=> D-Mannose 6-phosphate. D-Mannose 6-phosphate <=> D-Fructose 6-phosphate (R00772, EC 5.3.1.8). Catalysed by mannose-6-phosphate isomerase: MYY_0772.
- Pyruvate <=> L-Alanine. L-Alanine + 2-Oxoglutarate <=> Pyruvate + L-Glutamate (R00258, EC 2.6.1.2). Catalysed by alanine-synthesizing transaminase: MYY_1916.
- Anthraniloyl-CoA <=> 2-Methylquinolin-4-ol. Anthraniloyl-CoA + 2 Malonyl-CoA <=> 2-Methylquinolin-4-ol + 3 CO2 + 3 CoA (R12049, EC 2.3.1.-). Catalysed by acyl carrier protein: MYY_0112, MYY_0488.
- Indoleglycerol phosphate <=> Indole. Indoleglycerol phosphate <=> Indole + D-Glyceraldehyde 3-phosphate (R02340, EC 4.2.1.20). Catalysed by tryptophan synthase alpha chain: MYY_1713; tryptophan synthase beta chain: MYY_1714.
- 7-Cyano-7-carbaguanine <=> 7-Aminomethyl-7-carbaguanine. 7-Aminomethyl-7-carbaguanine + 2 NADP+ <=> 7-Cyano-7-carbaguanine + 2 NADPH + 2 H+ (R07605, EC 1.7.1.13). Catalysed by 7-cyano-7-deazaguanine reductase: MYY_1678.
- 5,10-Methylenetetrahydrofolate <=> 5-Methyltetrahydrofolate. 5-Methyltetrahydrofolate + NAD+ <=> 5,10-Methylenetetrahydrofolate + NADH + H+ (R07168, EC 1.5.1.54). Catalysed by methylenetetrahydrofolate reductase (NADH): MYY_0640.
- D-Glyceraldehyde 3-phosphate <=> 3-Phospho-D-glycerate. D-Glyceraldehyde 3-phosphate + NADP+ + H2O <=> 3-Phospho-D-glycerate + NADPH + H+ (R01058, EC 1.2.1.9). Catalysed by glyceraldehyde-3-phosphate dehydrogenase (NADP+): MYY_1167.
- Inosine <=> Hypoxanthine. Inosine + Orthophosphate <=> Hypoxanthine + alpha-D-Ribose 1-phosphate (R01863, EC 2.4.2.1). Catalysed by purine-nucleoside phosphorylase: MYY_1365; purine-nucleoside phosphorylase: MYY_1361.
- Thiamin monophosphate <=> Thiamine. Thiamin monophosphate + H2O <=> Thiamine + Orthophosphate (R02135, EC 3.1.3.100). Catalysed by ribosome biogenesis GTPase / thiamine phosphate phosphatase: MYY_1905.
- Thiamine <=> Thiamin diphosphate. ATP + Thiamine <=> AMP + Thiamin diphosphate (R00619, EC 2.7.6.2). Catalysed by thiamine pyrophosphokinase: MYY_1903.
- L-Threonine <=> 2-Oxobutanoate. L-Threonine <=> 2-Oxobutanoate + Ammonia (R00996, EC 4.3.1.19). Catalysed by threonine dehydratase: MYY_0519.
- (Gal)1 (GlcNAc)2 (S)1 <=> (Gal)1 (GlcNAc)1 (S)1. G13074 + H2O <=> G01391 + N-Acetyl-D-glucosamine (R07809, EC 3.2.1.52). Catalysed by hexosaminidase: MYY_0132, MYY_2061.
- (Gal)1 (GlcNAc)2 (S)2 <=> (Gal)1 (GlcNAc)1 (S)1. G13073 + H2O <=> G01391 + N-Acetyl-D-glucosamine 6-sulfate (R07810, EC 3.2.1.52). Catalysed by hexosaminidase: MYY_0132, MYY_2061.
- O-Phospho-L-homoserine <=> L-Threonine. O-Phospho-L-homoserine + H2O <=> L-Threonine + Orthophosphate (R01466, EC 4.2.3.1). Catalysed by threonine synthase: MYY_1985.
- L-Serine <=> Pyruvate. L-Serine <=> Pyruvate + Ammonia (R00220, EC 4.3.1.17, 4.3.1.19). Catalysed by L-serine dehydratase: MYY_0176, MYY_0177; threonine dehydratase: MYY_0519.
- S-Adenosyl-L-methionine <=> S-Adenosyl-L-homocysteine. S-Adenosyl-L-methionine + DNA cytosine <=> S-Adenosyl-L-homocysteine + 5-Methylcytosine in DNA (R04858, EC 2.1.1.37). Catalysed by DNA (cytosine-5)-methyltransferase 1: MYY_0063.
- 1D-myo-Inositol 3-phosphate <=> myo-Inositol. 1D-myo-Inositol 3-phosphate + H2O <=> myo-Inositol + Orthophosphate (R01187, EC 3.1.3.25). Catalysed by myo-inositol-1(or 4)-monophosphatase: MYY_0887.
- (R)-2-Methylmalate <=> 2-Methylmaleate. (R)-2-Methylmalate <=> 2-Methylmaleate + H2O (R03896, EC 4.2.1.35). Catalysed by 3-isopropylmalate/(R)-2-methylmalate dehydratase small subunit: MYY_0985.
- 2-Methylmaleate <=> D-erythro-3-Methylmalate. 2-Methylmaleate + H2O <=> D-erythro-3-Methylmalate (R03898, EC 4.2.1.35). Catalysed by 3-isopropylmalate/(R)-2-methylmalate dehydratase small subunit: MYY_0985.
- D-erythro-3-Methylmalate <=> 2-Oxobutanoate. 2-Oxobutanoate + CO2 + NADH + H+ <=> D-erythro-3-Methylmalate + NAD+ (R00994, EC 1.1.1.85). Catalysed by 3-isopropylmalate dehydrogenase: MYY_0983.
- Dihydrolipoylprotein <=> Lipoylprotein. Dihydrolipoylprotein + NAD+ <=> Lipoylprotein + NADH + H+ (R03815, EC 1.8.1.4). Catalysed by dihydrolipoyl dehydrogenase: MYY_1189.
- 1-Acyl-sn-glycerol 3-phosphate <=> Phosphatidate. Phosphatidate + CoA <=> 1-Acyl-sn-glycerol 3-phosphate + Acyl-CoA (R02241, EC 2.3.1.51). Catalysed by 1-acyl-sn-glycerol-3-phosphate acyltransferase: MYY_1553.
- (S)-1-Pyrroline-5-carboxylate <=> L-Proline. L-Proline + NAD+ <=> (S)-1-Pyrroline-5-carboxylate + NADH + H+ (R01248, EC 1.5.1.2). Catalysed by pyrroline-5-carboxylate reductase: MYY_1267.
- O-Phospho-L-serine <=> L-Serine. O-Phospho-L-serine + H2O <=> L-Serine + Orthophosphate (R00582, EC 3.1.3.3). Catalysed by phosphoserine phosphatase: MYY_1172.
- Prephenate <=> 3-(4-Hydroxyphenyl)pyruvate. Prephenate + NAD+ <=> 3-(4-Hydroxyphenyl)pyruvate + CO2 + NADH + H+ (R01728, EC 1.3.1.12). Catalysed by prephenate dehydrogenase: MYY_0915.
- alpha-D-Glucose 6-phosphate <=> D-Glucose 1-phosphate. D-Glucose 1-phosphate <=> alpha-D-Glucose 6-phosphate (R00959, EC 5.4.2.2). Catalysed by phosphoglucomutase: MYY_1427.
- alpha-Isopropylmalate <=> 2-Isopropylmaleate + H2O (R03968, EC 4.2.1.33). Catalysed by 3-isopropylmalate/(R)-2-methylmalate dehydratase small subunit: MYY_0985.
- (2R,3S)-3-Isopropylmalate <=> 2-Isopropylmaleate + H2O (R04001, EC 4.2.1.33). Catalysed by 3-isopropylmalate/(R)-2-methylmalate dehydratase small subunit: MYY_0985.
- (2R,3S)-3-Isopropylmalate <=> (2S)-2-Isopropyl-3-oxosuccinate. (2R,3S)-3-Isopropylmalate + NAD+ <=> (2S)-2-Isopropyl-3-oxosuccinate + NADH + H+ (R04426, EC 1.1.1.85). Catalysed by 3-isopropylmalate dehydrogenase: MYY_0983.
- Phosphatidate <=> CDP-diacylglycerol. CTP + Phosphatidate <=> Diphosphate + CDP-diacylglycerol (R01799, EC 2.7.7.41). Catalysed by phosphatidate cytidylyltransferase: MYY_0343.
- L-Arogenate <=> L-Phenylalanine. L-Arogenate <=> L-Phenylalanine + H2O + CO2 (R00691, EC 4.2.1.51). Catalysed by prephenate dehydratase: MYY_0919.
- UDP-N-acetyl-alpha-D-glucosamine <=> UDP-N-acetyl-D-mannosamine (R00420, EC 5.1.3.14). Catalysed by UDP-N-acetylglucosamine 2-epimerase (non-hydrolysing): MYY_0436.
- D-Ribose 5-phosphate <=> 5-Phospho-alpha-D-ribose 1-diphosphate. ATP + D-Ribose 5-phosphate <=> AMP + 5-Phospho-alpha-D-ribose 1-diphosphate (R01049, EC 2.7.6.1). Catalysed by ribose-phosphate pyrophosphokinase: MYY_0102, MYY_1143.
- D-Ribose 5-phosphate + D-Glyceraldehyde 3-phosphate + L-Glutamine <=> Pyridoxal phosphate. D-Ribose 5-phosphate + D-Glyceraldehyde 3-phosphate + L-Glutamine <=> Pyridoxal phosphate + L-Glutamate + 3 H2O + Orthophosphate (R10089, EC 4.3.3.6). Catalysed by pyridoxal 5'-phosphate synthase pdxS subunit: MYY_0824; pyridoxal 5'-phosphate synthase pdxT subunit: MYY_0825.
- 2-Oxoadipate <=> Glutaryl-CoA. 2-Oxoadipate + CoA + NAD+ <=> Glutaryl-CoA + CO2 + NADH + H+ (R01933, EC 1.2.1.-). Catalysed by dihydrolipoyl dehydrogenase: MYY_1189.
- Malonyl-[acyl-carrier protein] + Hexadecanoyl-[acp] <=> 3-Oxostearoyl-[acp]. Hexadecanoyl-[acp] + Malonyl-[acyl-carrier protein] <=> 3-Oxostearoyl-[acp] + Acyl-carrier protein + CO2 (R07762, EC 2.3.1.179). Catalysed by 3-oxoacyl-[acyl-carrier-protein] synthase II: MYY_0492.
- 3-Oxostearoyl-[acp] <=> (3R)-3-Hydroxyoctadecanoyl-[acyl-carrier protein]. 3-Oxostearoyl-[acp] + NADPH + H+ <=> (3R)-3-Hydroxyoctadecanoyl-[acyl-carrier protein] + NADP+ (R07763, EC 1.1.1.100). Catalysed by 3-oxoacyl-[acyl-carrier protein] reductase: MYY_0491, fabG.
- (3R)-3-Hydroxyoctadecanoyl-[acyl-carrier protein] <=> (2E)-Octadecenoyl-[acp]. (3R)-3-Hydroxyoctadecanoyl-[acyl-carrier protein] <=> (2E)-Octadecenoyl-[acp] + H2O (R07764, EC 2.3.1.-, 4.2.1.-). Catalysed by 3-hydroxyacyl-[acyl-carrier-protein] dehydratase: MYY_0494.
- (2E)-Octadecenoyl-[acp] <=> Octadecanoyl-[acyl-carrier protein]. (2E)-Octadecenoyl-[acp] + NADH + H+ <=> Octadecanoyl-[acyl-carrier protein] + NAD+ (R07765, EC 1.3.1.9). Catalysed by enoyl-[acyl-carrier protein] reductase II: MYY_0489.
- Octanoic acid <=> [Lipoyl-carrier protein E2]-N6-octanoyl-L-lysine. ATP + Octanoic acid + Lipoyl-carrier protein E2 <=> [Lipoyl-carrier protein E2]-N6-octanoyl-L-lysine + AMP + Diphosphate (R12429, EC 6.3.1.20). Catalysed by lipoate---protein ligase: MYY_1188.
- Retinol <=> Retinal. Retinol + NAD+ <=> Retinal + NADH + H+ (R02124, EC 1.1.1.1). Catalysed by alcohol dehydrogenase, propanol-preferring: adhP (MYY_0364).
- CoA <=> Acyl-carrier protein. CoA + Apo-[acyl-carrier protein] <=> Adenosine 3',5'-bisphosphate + Acyl-carrier protein (R01625, EC 2.7.8.7). Catalysed by holo-[acyl-carrier protein] synthase: MYY_1621.
- Propanoyl-CoA <=> Propanoyl phosphate. Propanoyl-CoA + Orthophosphate <=> Propanoyl phosphate + CoA (R00921, EC 2.3.1.8). Catalysed by phosphate acetyltransferase: eutD.
- L-Glutamate <=> L-Glutamine. L-Glutamine + H2O <=> L-Glutamate + Ammonia (R00256, EC 6.3.5.5). Catalysed by carbamoyl-phosphate synthase large subunit: MYY_0965; carbamoyl-phosphate synthase small subunit: MYY_0964.
- L-Glutamate <=> D-Glutamate (R00260, EC 5.1.1.3). Catalysed by glutamate racemase: MYY_1775.
- Pyridoxine <=> Pyridoxine phosphate. ATP + Pyridoxine <=> ADP + Pyridoxine phosphate (R01909, EC 2.7.1.35). Catalysed by pyridoxine kinase: MYY_1527.
- Ammonia <=> Carbamoyl phosphate. ATP + Ammonia + HCO3- <=> ADP + Carbamoyl phosphate + H2O (R00150, EC 2.7.2.2). Catalysed by carbamate kinase: MYY_2069.
- Pyruvate <=> Acetyl phosphate. Pyruvate + Orthophosphate + Oxygen <=> Acetyl phosphate + Hydrogen peroxide + CO2 (R00207, EC 1.2.3.3). Catalysed by pyruvate oxidase: MYY_0766.
- Acetyl phosphate <=> Acetate. Acetyl phosphate + H2O <=> Acetate + Orthophosphate (R00317, EC 3.6.1.7). Catalysed by acylphosphatase: MYY_1896.
- Pyruvate <=> Acetyl-CoA. Pyruvate + CoA + NAD+ <=> Acetyl-CoA + CO2 + NADH + H+ (R00209, EC 1.2.1.104). Catalysed by pyruvate dehydrogenase E1 component subunit alpha: MYY_1192; pyruvate dehydrogenase E1 component subunit beta: MYY_1191; dihydrolipoyl dehydrogenase: MYY_1189; pyruvate dehydrogenase E2 component (dihydrolipoyllysine-residue acetyltransferase): MYY_1190.
- Pyruvate <=> Acetyl-CoA. Acetyl-CoA + Formate <=> CoA + Pyruvate (R00212, EC 2.3.1.54). Catalysed by formate C-acetyltransferase: MYY_0529.
- Pyruvate <=> (S)-Lactate. (S)-Lactate + NAD+ <=> Pyruvate + NADH + H+ (R00703, EC 1.1.1.27). Catalysed by L-lactate dehydrogenase: MYY_1019.
- Pyruvate <=> L-Cysteine. L-Cysteine + H2O <=> Hydrogen sulfide + Pyruvate + Ammonia (R00782, EC 4.4.1.13). Catalysed by cysteine-S-conjugate beta-lyase: MYY_1454.
- L-Cystine <=> Thiocysteine. L-Cystine + H2O <=> Pyruvate + Ammonia + Thiocysteine (R02408, EC 4.4.1.13). Catalysed by cysteine-S-conjugate beta-lyase: MYY_1454.
- D-Alanine <=> D-Alanyl-D-alanine. ATP + 2 D-Alanine <=> ADP + Orthophosphate + D-Alanyl-D-alanine (R01150, EC 6.3.2.4). Catalysed by D-alanine-D-alanine ligase: MYY_1595.
- D-Alanine <=> O-D-Alanyl-poly(ribitol phosphate). ATP + D-Alanine + Poly(ribitol phosphate) <=> AMP + Diphosphate + O-D-Alanyl-poly(ribitol phosphate) (R02718, EC 6.1.1.13). Catalysed by D-alanine--poly(phosphoribitol) ligase subunit 1: MYY_2096; D-alanine--poly(phosphoribitol) ligase subunit 2: MYY_2094.
- L-Cysteine + [Enzyme]-cysteine <=> [Enzyme]-S-sulfanylcysteine. [Enzyme]-cysteine + L-Cysteine <=> [Enzyme]-S-sulfanylcysteine + L-Alanine (R07460, EC 2.8.1.7). Catalysed by cysteine desulfurase: MYY_1142, MYY_1319.
- Phosphoenolpyruvate <=> Pyruvate. Nucleoside triphosphate + Pyruvate <=> NDP + Phosphoenolpyruvate (R02320, EC 2.7.1.40). Catalysed by pyruvate kinase: MYY_1300.
- 2-Oxoglutarate <=> Succinyl-CoA. 2-Oxoglutarate + CoA + NAD+ <=> Succinyl-CoA + CO2 + NADH + H+ (R08549, EC 1.2.1.105). Catalysed by dihydrolipoyl dehydrogenase: MYY_1189.
- 5'-Methylthioadenosine <=> 5'-S-Methyl-5'-thioinosine. 5'-Methylthioadenosine + H2O <=> 5'-S-Methyl-5'-thioinosine + Ammonia (R09660, EC 3.5.4.31). Catalysed by 5-methylthioadenosine/S-adenosylhomocysteine deaminase: MYY_0933.
- 2-Hydroxy-6-oxoocta-2,4,7-trienoate <=> 3-Vinylcatechol. 3-Vinylcatechol + Oxygen <=> 2-Hydroxy-6-oxoocta-2,4,7-trienoate (R05404, EC 1.13.11.2). Catalysed by catechol 2,3-dioxygenase: MYY_0141.
- D-Ribulose 5-phosphate <=> D-Ribitol 5-phosphate. D-Ribitol 5-phosphate + NADP+ <=> D-Ribulose 5-phosphate + NADPH + H+ (R01525, EC 1.1.1.405). Catalysed by ribitol-5-phosphate 2-dehydrogenase (NADP+): MYY_0970.
- GTP <=> Guanosine 3'-diphosphate 5'-triphosphate. ATP + GTP <=> AMP + Guanosine 3'-diphosphate 5'-triphosphate (R00429, EC 2.7.6.5). Catalysed by GTP diphosphokinase / guanosine-3',5'-bis(diphosphate) 3'-diphosphatase: MYY_1570; GTP pyrophosphokinase: MYY_1145.
- Guanosine 3',5'-bis(diphosphate) <=> GDP. Guanosine 3',5'-bis(diphosphate) + H2O <=> GDP + Diphosphate (R00336, EC 3.1.7.2). Catalysed by GTP diphosphokinase / guanosine-3',5'-bis(diphosphate) 3'-diphosphatase: MYY_1570.
- GDP <=> GTP. GTP + Pyruvate <=> GDP + Phosphoenolpyruvate (R00430, EC 2.7.1.40). Catalysed by pyruvate kinase: MYY_1300.
- Guanine <=> GMP. GMP + Diphosphate <=> Guanine + 5-Phospho-alpha-D-ribose 1-diphosphate (R01229, EC 2.4.2.22, 2.4.2.8). Catalysed by hypoxanthine phosphoribosyltransferase: MYY_0041; xanthine phosphoribosyltransferase: MYY_1742.
- Xanthine <=> Xanthosine 5'-phosphate. Xanthosine 5'-phosphate + Diphosphate <=> Xanthine + 5-Phospho-alpha-D-ribose 1-diphosphate (R02142, EC 2.4.2.22, 2.4.2.8). Catalysed by hypoxanthine phosphoribosyltransferase: MYY_0041; xanthine phosphoribosyltransferase: MYY_1742.
- Xanthosine <=> Xanthine. Xanthosine + Orthophosphate <=> Xanthine + alpha-D-Ribose 1-phosphate (R02297, EC 2.4.2.1). Catalysed by purine-nucleoside phosphorylase: MYY_1365; purine-nucleoside phosphorylase: MYY_1361.
- dGTP <=> dGMP. dGTP + H2O <=> dGMP + Diphosphate (R01855, EC 3.6.1.-). Catalysed by XTP/dITP diphosphohydrolase: MYY_1774.
- Deoxyguanosine <=> Guanine. Deoxyguanosine + Orthophosphate <=> Guanine + 2-Deoxy-D-ribose 1-phosphate (R01969, EC 2.4.2.1). Catalysed by purine-nucleoside phosphorylase: MYY_1365; purine-nucleoside phosphorylase: MYY_1361.
- GTP <=> dGTP. GTP + Formate <=> dGTP + CO2 + H2O (R11633, EC 1.1.98.6). Catalysed by ribonucleoside-triphosphate reductase (formate): MYY_0283.
- Dihydrofolate <=> Folate. Dihydrofolate + NAD+ <=> Folate + NADH + H+ (R02235, EC 1.5.1.3). Catalysed by dihydrofolate reductase: MYY_1504.
- Folate <=> Tetrahydrofolate. Tetrahydrofolate + 2 NAD+ <=> Folate + 2 NADH + 2 H+ (R00937, EC 1.5.1.3). Catalysed by dihydrofolate reductase: MYY_1504.
- Folinic acid <=> 5,10-Methenyltetrahydrofolate. ATP + Folinic acid + H+ <=> ADP + Orthophosphate + 5,10-Methenyltetrahydrofolate (R02301, EC 6.3.3.2). Catalysed by 5-formyltetrahydrofolate cyclo-ligase: MYY_2013.
- Tetrahydrofolate <=> 10-Formyltetrahydrofolate. L-Methionyl-tRNA + 10-Formyltetrahydrofolate <=> Tetrahydrofolate + N-Formylmethionyl-tRNA (R03940, EC 2.1.2.9). Catalysed by methionyl-tRNA formyltransferase: MYY_1654.
- Tetrahydrofolate <=> 5,10-Methenyltetrahydrofolate. 5'-Phosphoribosylglycinamide + 5,10-Methenyltetrahydrofolate + H2O <=> 5'-Phosphoribosyl-N-formylglycinamide + Tetrahydrofolate (R04326, EC 2.1.2.2). Catalysed by phosphoribosylglycinamide formyltransferase 1: MYY_0123.
- Folate <=> Tetrahydrofolate. Tetrahydrofolate + 2 NADP+ <=> Folate + 2 NADPH + 2 H+ (R00940, EC 1.5.1.3). Catalysed by dihydrofolate reductase: MYY_1504.
- Dihydrofolate <=> Folate. Dihydrofolate + NADP+ <=> Folate + NADPH + H+ (R02236, EC 1.5.1.3). Catalysed by dihydrofolate reductase: MYY_1504.
- P1,P4-Bis(5'-adenosyl)tetraphosphate <=> ADP. P1,P4-Bis(5'-adenosyl)tetraphosphate + H2O <=> 2 ADP (R00125, EC 3.6.1.41). Catalysed by bis(5'-nucleosyl)-tetraphosphatase (symmetrical): MYY_1665.
- Adenosine <=> Adenine. Adenosine + Orthophosphate <=> Adenine + alpha-D-Ribose 1-phosphate (R01561, EC 2.4.2.1). Catalysed by purine-nucleoside phosphorylase: MYY_1365; purine-nucleoside phosphorylase: MYY_1361.
- AMP <=> Adenine. AMP + Diphosphate <=> Adenine + 5-Phospho-alpha-D-ribose 1-diphosphate (R00190, EC 2.4.2.7). Catalysed by adenine phosphoribosyltransferase: MYY_1510.
- dATP <=> dADP. dATP + Pyruvate <=> dADP + Phosphoenolpyruvate (R01138, EC 2.7.1.40). Catalysed by pyruvate kinase: MYY_1300.
- dADP <=> dAMP. ATP + dAMP <=> ADP + dADP (R01547, EC 2.7.4.3). Catalysed by adenylate kinase: MYY_0312.
- Deoxyadenosine <=> Adenine. Deoxyadenosine + Orthophosphate <=> Adenine + 2-Deoxy-D-ribose 1-phosphate (R02557, EC 2.4.2.1). Catalysed by purine-nucleoside phosphorylase: MYY_1365; purine-nucleoside phosphorylase: MYY_1361.
- ATP <=> dATP. ATP + Formate <=> dATP + CO2 + H2O (R11634, EC 1.1.98.6). Catalysed by ribonucleoside-triphosphate reductase (formate): MYY_0283.
- L-Methionine <=> L-Methionine S-oxide. L-Methionine + Thioredoxin disulfide + H2O <=> L-Methionine S-oxide + Thioredoxin (R02025, EC 1.8.4.14). Catalysed by L-methionine (R)-S-oxide reductase: MYY_1334.
- 1-(5'-Phosphoribosyl)-5-amino-4-imidazolecarboxamide <=> 5-Amino-4-imidazolecarboxyamide. 1-(5'-Phosphoribosyl)-5-amino-4-imidazolecarboxamide + Diphosphate <=> 5-Amino-4-imidazolecarboxyamide + 5-Phospho-alpha-D-ribose 1-diphosphate (R04378, EC 2.4.2.7). Catalysed by adenine phosphoribosyltransferase: MYY_1510.
- Hypoxanthine <=> Deoxyinosine. Deoxyinosine + Orthophosphate <=> Hypoxanthine + 2-Deoxy-D-ribose 1-phosphate (R02748, EC 2.4.2.1). Catalysed by purine-nucleoside phosphorylase: MYY_1365; purine-nucleoside phosphorylase: MYY_1361.
- IMP <=> Hypoxanthine. IMP + Diphosphate <=> Hypoxanthine + 5-Phospho-alpha-D-ribose 1-diphosphate (R01132, EC 2.4.2.8). Catalysed by hypoxanthine phosphoribosyltransferase: MYY_0041.
- IMP <=> GMP. IMP + Ammonia + NADP+ <=> GMP + NADPH + H+ (R01134, EC 1.7.1.7). Catalysed by GMP reductase: MYY_0991.
- Dimethylallyl diphosphate <=> tRNA containing 6-isopentenyladenosine. Dimethylallyl diphosphate + tRNA adenine <=> Diphosphate + tRNA containing 6-isopentenyladenosine (R01122, EC 2.5.1.75). Catalysed by tRNA dimethylallyltransferase: MYY_0716.
- 3-Methyl-2-oxobutanoic acid <=> L-Valine. L-Valine + Pyruvate <=> 3-Methyl-2-oxobutanoic acid + L-Alanine (R01215, EC 2.6.1.66). Catalysed by alanine-synthesizing transaminase: MYY_1916.
- 2-Oxobutanoate <=> Propanoyl-CoA. 2-Oxobutanoate + CoA <=> Propanoyl-CoA + Formate (R06987, EC 2.3.1.54). Catalysed by formate C-acetyltransferase: MYY_0529.
- D-Fructose <=> D-Fructose 6-phosphate. ATP + D-Fructose <=> ADP + D-Fructose 6-phosphate (R00760, EC 2.7.1.4). Catalysed by fructokinase: MYY_1641.
- D-Fructose 1-phosphate <=> Glycerone phosphate. D-Fructose 1-phosphate <=> Glycerone phosphate + D-Glyceraldehyde (R02568, EC 4.1.2.13). Catalysed by fructose-bisphosphate aldolase, class II: MYY_0655.
- D-Fructose 1-phosphate <=> D-Fructose 1,6-bisphosphate. ATP + D-Fructose 1-phosphate <=> ADP + D-Fructose 1,6-bisphosphate (R13203, EC 2.7.1.56). Catalysed by 1-phosphofructokinase: MYY_1323.
- D-Mannose <=> D-Mannose 6-phosphate. Protein N(pi)-phospho-L-histidine + D-Mannose <=> Protein histidine + D-Mannose 6-phosphate (R02630, EC 2.7.1.191). Catalysed by mannose PTS system EIIA component: MYY_0138, MYY_2084; mannose PTS system EIIAB component: MYY_0363; mannose PTS system EIIC component: MYY_0136, MYY_0362, MYY_2082; mannose PTS system EIID component: MYY_0137, MYY_0361, MYY_2081.
- D-Fructose <=> D-Fructose 1-phosphate. Protein N(pi)-phospho-L-histidine + D-Fructose <=> Protein histidine + D-Fructose 1-phosphate (R03232, EC 2.7.1.202). Catalysed by fructose PTS system EIIA component: MYY_1549; fructose PTS system EIIB component: MYY_1548; fructose PTS system EIIBC or EIIC component: MYY_1322, MYY_1547.
- alpha-D-Glucose <=> beta-D-Glucose (R01602, EC 5.1.3.3). Catalysed by aldose 1-epimerase: MYY_0140.
- beta-D-Glucose <=> beta-D-Glucose 6-phosphate. ATP + beta-D-Glucose <=> ADP + beta-D-Glucose 6-phosphate (R01600, EC 2.7.1.2). Catalysed by glucokinase: MYY_0713.
- alpha-D-Glucose 6-phosphate <=> alpha-D-Glucose. Protein N(pi)-phospho-L-histidine + D-Glucose <=> Protein histidine + alpha-D-Glucose 6-phosphate (R02738, EC 2.7.1.199). Catalysed by glucose PTS system EIICB or EIICBA component: MYY_1607.
- CMP <=> Cytidine. CMP + H2O <=> Cytidine + Orthophosphate (R00511, EC 3.1.3.-). Catalysed by pyrimidine 5'-nucleotidase: MYY_1198.
- Cytidine <=> Uridine. Cytidine + H2O <=> Uridine + Ammonia (R01878, EC 3.5.4.5). Catalysed by cytidine deaminase: MYY_1354.
- Cytidine <=> Cytosine. Cytidine + Orthophosphate <=> Cytosine + alpha-D-Ribose 1-phosphate (R02296, EC 2.4.2.2). Catalysed by pyrimidine-nucleoside phosphorylase: deoA.
- CMP <=> Cytidine. ATP + Cytidine <=> ADP + CMP (R00513, EC 2.7.1.48). Catalysed by uridine kinase: MYY_0289, MYY_1027.
- CMP <=> Cytidine. UTP + Cytidine <=> UDP + CMP (R00516). Catalysed by uridine kinase: MYY_0289, MYY_1027.
- CMP <=> Cytidine. GTP + Cytidine <=> GDP + CMP (R00517, EC 2.7.1.48). Catalysed by uridine kinase: MYY_0289, MYY_1027.
- CMP <=> Cytidine. dATP + Cytidine <=> dADP + CMP (R01548). Catalysed by uridine kinase: MYY_0289, MYY_1027.
- CMP <=> Cytidine. dGTP + Cytidine <=> dGDP + CMP (R02091). Catalysed by uridine kinase: MYY_0289, MYY_1027.
- CMP <=> Cytidine. dCTP + Cytidine <=> dCDP + CMP (R02371). Catalysed by uridine kinase: MYY_0289, MYY_1027.
- CMP <=> Cytidine. dUTP + Cytidine <=> dUDP + CMP (R02372). Catalysed by uridine kinase: MYY_0289, MYY_1027.
- CDP <=> CMP. ATP + CMP <=> ADP + CDP (R00512, EC 2.7.4.25). Catalysed by CMP/dCMP kinase: MYY_1533.
- dUDP <=> dUMP. ATP + dUMP <=> ADP + dUDP (R02098, EC 2.7.4.9). Catalysed by dTMP kinase: MYY_1266.
- dUMP <=> dCMP. dCMP + H2O <=> dUMP + Ammonia (R01663, EC 3.5.4.12). Catalysed by dCMP deaminase: MYY_0779.
- dUTP <=> UTP. UTP + Formate <=> dUTP + CO2 + H2O (R11635, EC 1.1.98.6). Catalysed by ribonucleoside-triphosphate reductase (formate): MYY_0283.
- CTP <=> dCTP. CTP + Formate <=> dCTP + CO2 + H2O (R11636, EC 1.1.98.6). Catalysed by ribonucleoside-triphosphate reductase (formate): MYY_0283.
- L-Serine <=> Dehydroalanine. L-Serine <=> Dehydroalanine + H2O (R00590, EC 4.3.1.17). Catalysed by L-serine dehydratase: MYY_0176, MYY_0177.
- L-Serine <=> 5,10-Methylenetetrahydromethanopterin. L-Serine + 5,6,7,8-Tetrahydromethanopterin <=> 5,10-Methylenetetrahydromethanopterin + Glycine + H2O (R09099, EC 2.1.2.1). Catalysed by glycine hydroxymethyltransferase: glyA.
- Chitobiose <=> N-Acetyl-D-glucosamine. Chitobiose + H2O <=> 2 N-Acetyl-D-glucosamine (R00022, EC 3.2.1.52). Catalysed by hexosaminidase: MYY_0132, MYY_2061.
- Hydroxyproline <=> L-1-Pyrroline-3-hydroxy-5-carboxylate. Hydroxyproline + NAD+ <=> L-1-Pyrroline-3-hydroxy-5-carboxylate + NADH + H+ (R03291, EC 1.5.1.2). Catalysed by pyrroline-5-carboxylate reductase: MYY_1267.
- Hydroxyproline <=> L-1-Pyrroline-3-hydroxy-5-carboxylate. Hydroxyproline + NADP+ <=> L-1-Pyrroline-3-hydroxy-5-carboxylate + NADPH + H+ (R03293, EC 1.5.1.2). Catalysed by pyrroline-5-carboxylate reductase: MYY_1267.
- alpha-D-Ribose 1-phosphate <=> D-Ribose 5-phosphate (R01057, EC 5.4.2.2, 5.4.2.7). Catalysed by phosphoglucomutase: MYY_1427; phosphopentomutase: MYY_1367.
- UMP <=> Uridine. UMP + H2O <=> Uridine + Orthophosphate (R00963, EC 3.1.3.-). Catalysed by pyrimidine 5'-nucleotidase: MYY_1198.
- UMP <=> Uracil. UMP + Diphosphate <=> Uracil + 5-Phospho-alpha-D-ribose 1-diphosphate (R00966, EC 2.4.2.9). Catalysed by uracil phosphoribosyltransferase: MYY_0780; pyrimidine operon attenuation protein / uracil phosphoribosyltransferase: MYY_0962.
- UMP <=> Uridine. UTP + Uridine <=> UDP + UMP (R00967). Catalysed by uridine kinase: MYY_0289, MYY_1027.
- UMP <=> Uridine. GTP + Uridine <=> GDP + UMP (R00968, EC 2.7.1.48). Catalysed by uridine kinase: MYY_0289, MYY_1027.
- UMP <=> Uridine. ITP + Uridine <=> IDP + UMP (R00970). Catalysed by uridine kinase: MYY_0289, MYY_1027.
- UMP <=> Uridine. dGTP + Uridine <=> dGDP + UMP (R01880). Catalysed by uridine kinase: MYY_0289, MYY_1027.
- UMP <=> Uridine. dTTP + Uridine <=> dTDP + UMP (R02097). Catalysed by uridine kinase: MYY_0289, MYY_1027.
- UMP <=> Uridine. dCTP + Uridine <=> dCDP + UMP (R02327). Catalysed by uridine kinase: MYY_0289, MYY_1027.
- UMP <=> Uridine. dUTP + Uridine <=> dUDP + UMP (R02332). Catalysed by uridine kinase: MYY_0289, MYY_1027.
- Thiamin diphosphate <=> Thiamin monophosphate. Thiamin diphosphate + H2O <=> Thiamin monophosphate + Orthophosphate (R00615, EC 3.6.1.-). Catalysed by ribosome biogenesis GTPase / thiamine phosphate phosphatase: MYY_1905.
- Thiamin diphosphate <=> Thiamin triphosphate. Thiamin diphosphate + ADP <=> Thiamin triphosphate + AMP (R11319, EC 2.7.4.3). Catalysed by adenylate kinase: MYY_0312.
- Inositol 1-phosphate <=> myo-Inositol. Inositol 1-phosphate + H2O <=> myo-Inositol + Orthophosphate (R01185, EC 3.1.3.25). Catalysed by myo-inositol-1(or 4)-monophosphatase: MYY_0887.
- UDP-N-acetylmuramoyl-L-alanyl-gamma-D-glutamyl-meso-2,6-diaminopimelate <=> UDP-N-acetylmuramoyl-L-alanyl-D-glutamyl-6-carboxy-L-lysyl-D-alanyl-D-alanine. ATP + UDP-N-acetylmuramoyl-L-alanyl-gamma-D-glutamyl-meso-2,6-diaminopimelate + D-Alanyl-D-alanine <=> ADP + Orthophosphate + UDP-N-acetylmuramoyl-L-alanyl-D-glutamyl-6-carboxy-L-lysyl-D-alanyl-D-alanine (R04617, EC 6.3.2.10). Catalysed by UDP-N-acetylmuramoyl-tripeptide--D-alanyl-D-alanine ligase: MYY_1594.
- UDP-N-acetylmuramoyl-L-alanyl-D-glutamyl-6-carboxy-L-lysyl-D-alanyl-D-alanine <=> Undecaprenyl-diphospho-N-acetylmuramoyl-L-alanyl-D-glutamyl-meso-2,6-diaminopimeloyl-D-alanyl-D-alanine. UDP-N-acetylmuramoyl-L-alanyl-D-glutamyl-6-carboxy-L-lysyl-D-alanyl-D-alanine + di-trans,poly-cis-Undecaprenyl phosphate <=> UMP + Undecaprenyl-diphospho-N-acetylmuramoyl-L-alanyl-D-glutamyl-meso-2,6-diaminopimeloyl-D-alanyl-D-alanine (R05630, EC 2.7.8.13). Catalysed by phospho-N-acetylmuramoyl-pentapeptide-transferase: MYY_0420.
- Undecaprenyl-diphospho-N-acetylmuramoyl-L-alanyl-D-glutamyl-meso-2,6-diaminopimeloyl-D-alanyl-D-alanine <=> Undecaprenyl-diphospho-N-acetylmuramoyl-(N-acetylglucosamine)-L-alanyl-D-glutamyl-meso-2,6-diaminopimeloyl-D-alanyl-D-alanine. Undecaprenyl-diphospho-N-acetylmuramoyl-L-alanyl-D-glutamyl-meso-2,6-diaminopimeloyl-D-alanyl-D-alanine + UDP-N-acetyl-alpha-D-glucosamine <=> Undecaprenyl-diphospho-N-acetylmuramoyl-(N-acetylglucosamine)-L-alanyl-D-glutamyl-meso-2,6-diaminopimeloyl-D-alanyl-D-alanine + UDP (R05032, EC 2.4.1.227). Catalysed by UDP-N-acetylglucosamine--N-acetylmuramyl-(pentapeptide) pyrophosphoryl-undecaprenol N-acetylglucosamine transferase: MYY_0732.
- Sucrose <=> D-Glucose + D-Fructose. Sucrose + H2O <=> D-Fructose + D-Glucose (R00801, EC 3.2.1.26). Catalysed by beta-fructofuranosidase: MYY_1643, MYY_1698.
- Sucrose <=> D-Glucose 1-phosphate. Sucrose + Orthophosphate <=> D-Fructose + D-Glucose 1-phosphate (R00803, EC 2.4.1.7). Catalysed by sucrose phosphorylase: MYY_1791.
- alpha,alpha'-Trehalose 6-phosphate <=> D-Glucose. H2O + alpha,alpha'-Trehalose 6-phosphate <=> D-Glucose + D-Glucose 6-phosphate (R00837, EC 3.2.1.93). Catalysed by trehalose-6-phosphate hydrolase: MYY_1777.
- L-Xylulose <=> L-Xylulose 1-phosphate. ATP + L-Xylulose <=> ADP + L-Xylulose 1-phosphate (R01902, EC 2.7.1.5). Catalysed by rhamnulokinase: MYY_2087.
- O-Succinyl-L-homoserine <=> 2-Oxobutanoate. O-Succinyl-L-homoserine + H2O <=> 2-Oxobutanoate + Succinate + Ammonia (R00999, EC 2.5.1.48). Catalysed by cystathionine gamma-synthase: MYY_1455.
- O-Succinyl-L-homoserine <=> L-Homocysteine. O-Succinyl-L-homoserine + Hydrogen sulfide <=> L-Homocysteine + Succinate (R01288, EC 2.5.1.48). Catalysed by cystathionine gamma-synthase: MYY_1455.
- Nicotinate D-ribonucleotide <=> Nicotinate. Nicotinate D-ribonucleotide + Diphosphate + ADP + Orthophosphate <=> Nicotinate + 5-Phospho-alpha-D-ribose 1-diphosphate + ATP + H2O + H+ (R01724, EC 6.3.4.21). Catalysed by nicotinate phosphoribosyltransferase: MYY_0869.
- Nicotinate D-ribonucleoside <=> Nicotinate. Nicotinate D-ribonucleoside + Orthophosphate <=> Nicotinate + alpha-D-Ribose 1-phosphate + H+ (R02295, EC 2.4.2.1). Catalysed by purine-nucleoside phosphorylase: MYY_1365; purine-nucleoside phosphorylase: MYY_1361.
- NAD+ <=> NADP+. ATP + NAD+ <=> ADP + NADP+ (R00104, EC 2.7.1.23). Catalysed by NAD+ kinase: MYY_1146.
- dGDP <=> dGTP. dGTP + Pyruvate <=> dGDP + Phosphoenolpyruvate (R01858, EC 2.7.1.40). Catalysed by pyruvate kinase: MYY_1300.
- dGDP <=> dGMP. ATP + dGMP <=> ADP + dGDP (R02090, EC 2.7.4.8). Catalysed by guanylate kinase: MYY_1657.
- dCDP <=> dCMP. ATP + dCMP <=> ADP + dCDP (R01665, EC 2.7.4.25). Catalysed by CMP/dCMP kinase: MYY_1533.
- L-Alanine <=> D-Alanine (R00401, EC 5.1.1.1). Catalysed by alanine racemase: MYY_1620.
- 2,3-Dihydroxytoluene <=> 2-Hydroxy-6-keto-2,4-heptadienoate. 2,3-Dihydroxytoluene + Oxygen <=> 2-Hydroxy-6-keto-2,4-heptadienoate (R04089, EC 1.13.11.2). Catalysed by catechol 2,3-dioxygenase: MYY_0141.
- L-Citrulline <=> L-Arginine. L-Arginine + H2O <=> L-Citrulline + Ammonia (R00552, EC 3.5.3.6). Catalysed by arginine deiminase: MYY_2067.
- Indole <=> L-Tryptophan. L-Serine + Indole <=> L-Tryptophan + H2O (R00674, EC 4.2.1.20). Catalysed by tryptophan synthase alpha chain: MYY_1713; tryptophan synthase beta chain: MYY_1714.
- Pyridoxamine phosphate <=> Pyridoxamine. ATP + Pyridoxamine <=> ADP + Pyridoxamine phosphate (R02493, EC 2.7.1.35). Catalysed by pyridoxine kinase: MYY_1527.
- O-Phospho-L-serine <=> L-Cysteine. O-Phospho-L-serine + Hydrogen sulfide <=> L-Cysteine + Orthophosphate (R07274, EC 2.5.1.47). Catalysed by cysteine synthase: MYY_2133.
- Thiamine <=> 5-(2-Hydroxyethyl)-4-methylthiazole + 4-Amino-5-hydroxymethyl-2-methylpyrimidine. Thiamine + H2O <=> 4-Amino-5-hydroxymethyl-2-methylpyrimidine + 5-(2-Hydroxyethyl)-4-methylthiazole + H+ (R02133, EC 3.5.99.2). Catalysed by thiaminase (transcriptional activator TenA): MYY_0752, MYY_0758.
- 4-Amino-5-aminomethyl-2-methylpyrimidine <=> 4-Amino-5-hydroxymethyl-2-methylpyrimidine. 4-Amino-5-aminomethyl-2-methylpyrimidine + H2O <=> 4-Amino-5-hydroxymethyl-2-methylpyrimidine + Ammonia (R09993, EC 3.5.99.2). Catalysed by thiaminase (transcriptional activator TenA): MYY_0752, MYY_0758.
- Thymine <=> Thymidine. Thymidine + Orthophosphate <=> Thymine + 2-Deoxy-D-ribose 1-phosphate (R01570, EC 2.4.2.2). Catalysed by pyrimidine-nucleoside phosphorylase: deoA.
- Thymidine <=> dTMP. ATP + Thymidine <=> ADP + dTMP (R01567, EC 2.7.1.21). Catalysed by thymidine kinase: MYY_1078.
- Thymidine <=> dTMP. dTMP + H2O <=> Thymidine + Orthophosphate (R01569, EC 3.1.3.-). Catalysed by pyrimidine 5'-nucleotidase: MYY_1198.
